Metabolic pathways - Allocoprococcus comes (part 3 of 5)
KEGG pathway ccom01100
Organism: Allocoprococcus comes (Prokaryotes > Bacteria > Clostridia > Allocoprococcus)
Derived from the reference map by orthology, which does not show that the pathway is active here.

## Thiamine biosynthesis, prokaryotes, AIR (+ DXP/tyrosine) => TMP/TPP (module M00127, partly present)
1) Sulfur-carrier protein <=> Adenylyl-[sulfur-carrier protein]. Sulfur-carrier protein + ATP <=> Adenylyl-[sulfur-carrier protein] + Diphosphate (R07459, EC 2.7.7.73). Catalysed by sulfur carrier protein ThiS adenylyltransferase: thiF (I6K69_08125).
2) Adenylyl-[sulfur-carrier protein] <=> Thiocarboxy-[sulfur-carrier protein]. [Enzyme]-S-sulfanylcysteine + Adenylyl-[sulfur-carrier protein] + Reduced acceptor <=> AMP + Thiocarboxy-[sulfur-carrier protein] + [Enzyme]-cysteine + Acceptor (R07461, EC 2.8.1.4). Catalysed by tRNA uracil 4-sulfurtransferase: thiI (I6K69_03680).
3) New starting compound: L-Tyrosine <=> Iminoglycine. L-Tyrosine + S-Adenosyl-L-methionine + Reduced acceptor <=> Iminoglycine + 4-Cresol + 5'-Deoxyadenosine + L-Methionine + Acceptor (R10246, EC 4.1.99.19). Catalysed by 2-iminoacetate synthase: thiH (I6K69_08135).
4) 1-Deoxy-D-xylulose 5-phosphate + Iminoglycine + Thiocarboxy-[sulfur-carrier protein] <=> 2-[(2R,5Z)-2-Carboxy-4-methylthiazol-5(2H)-ylidene]ethyl phosphate. 1-Deoxy-D-xylulose 5-phosphate + Iminoglycine + Thiocarboxy-[sulfur-carrier protein] <=> 2-[(2R,5Z)-2-Carboxy-4-methylthiazol-5(2H)-ylidene]ethyl phosphate + Sulfur-carrier protein + 2 H2O (R10247, EC 2.8.1.10). Catalysed by thiazole synthase: I6K69_08130.
5) 2-[(2R,5Z)-2-Carboxy-4-methylthiazol-5(2H)-ylidene]ethyl phosphate <=> 2-(2-Carboxy-4-methylthiazol-5-yl)ethyl phosphate. Reaction R09977. No gene is listed for this step.
6) New starting compound: Aminoimidazole ribotide <=> 4-Amino-2-methyl-5-(phosphooxymethyl)pyrimidine. Aminoimidazole ribotide + S-Adenosyl-L-methionine <=> 4-Amino-2-methyl-5-(phosphooxymethyl)pyrimidine + 5'-Deoxyadenosine + L-Methionine + Formate + CO (R03472, EC 4.1.99.17). Catalysed by phosphomethylpyrimidine synthase: thiC (I6K69_10635).
7) 4-Amino-2-methyl-5-(phosphooxymethyl)pyrimidine <=> 4-Amino-5-hydroxymethyl-2-methylpyrimidine diphosphate. Reaction R04509 (thiD), as in step 3 of module M00899.
8) 4-Amino-5-hydroxymethyl-2-methylpyrimidine diphosphate + 2-(2-Carboxy-4-methylthiazol-5-yl)ethyl phosphate <=> Thiamin monophosphate. 4-Amino-5-hydroxymethyl-2-methylpyrimidine diphosphate + 2-(2-Carboxy-4-methylthiazol-5-yl)ethyl phosphate <=> Thiamin monophosphate + Diphosphate + CO2 (R10712, EC 2.5.1.3). Catalysed by thiamine-phosphate pyrophosphorylase: thiE, I6K69_08140.
9) Thiamin monophosphate <=> Thiamin diphosphate. Reaction R00617. No gene is listed for this step.

## Cobalamin biosynthesis, aerobic, uroporphyrinogen III => precorrin 2 => cobyrinate a,c-diamide (module M00925, partly present)
1) Uroporphyrinogen III <=> Precorrin 2. Reaction R03194. No gene is listed for this step.
2) Precorrin 2 <=> Precorrin 3A. S-Adenosyl-L-methionine + Precorrin 2 <=> S-Adenosyl-L-homocysteine + Precorrin 3A + H+ (R03948, EC 2.1.1.130). Catalysed by precorrin-2/cobalt-factor-2 C20-methyltransferase: I6K69_14865.
3) Precorrin 3A <=> Precorrin 3B. Reaction R05217. No gene is listed for this step.
4) Precorrin 3B <=> Precorrin 4. S-Adenosyl-L-methionine + Precorrin 3B <=> S-Adenosyl-L-homocysteine + Precorrin 4 (R05180, EC 2.1.1.131). Catalysed by precorrin-3B C17-methyltransferase / cobalt-factor III methyltransferase: cobJ.
5) Precorrin 4 <=> Precorrin 5. S-Adenosyl-L-methionine + Precorrin 4 <=> S-Adenosyl-L-homocysteine + Precorrin 5 (R05181, EC 2.1.1.133). Catalysed by precorrin-4/cobalt-precorrin-4 C11-methyltransferase: cobM.
6) Precorrin 5 <=> Precorrin 6X. Reaction R05219. No gene is listed for this step.
7) Precorrin 6X <=> Precorrin 6Y. Precorrin 6Y + NADP+ <=> Precorrin 6X + NADPH + H+ (R05150, EC 1.3.1.54). Catalysed by precorrin-6A/cobalt-precorrin-6A reductase: cobK.
8) Precorrin 6Y <=> Precorrin 8X. 2 S-Adenosyl-L-methionine + Precorrin 6Y <=> 2 S-Adenosyl-L-homocysteine + Precorrin 8X + CO2 (R05149, EC 2.1.1.132). Catalysed by precorrin-6B C5,15-methyltransferase / cobalt-precorrin-6B C5,C15-methyltransferase: cbiT.
9) Precorrin 8X <=> Hydrogenobyrinate (R05177, EC 5.4.99.61). Catalysed by precorrin-8X/cobalt-precorrin-8 methylmutase: I6K69_14930.
10) Hydrogenobyrinate <=> Hydrogenobyrinate a,c diamide. Hydrogenobyrinate + 2 L-Glutamine + 2 ATP + 2 H2O <=> Hydrogenobyrinate a,c diamide + 2 Orthophosphate + 2 L-Glutamate + 2 ADP (R05224, EC 6.3.5.9). Catalysed by cobyrinic acid a,c-diamide synthase: I6K69_14885.
11) Hydrogenobyrinate a,c diamide <=> Cob(II)yrinate a,c diamide. Reaction R05227. No gene is listed for this step.

## Shikimate pathway, phosphoenolpyruvate + erythrose-4P => chorismate (module M00022, partly present)
1) Phosphoenolpyruvate + D-Erythrose 4-phosphate <=> 2-Dehydro-3-deoxy-D-arabino-heptonate 7-phosphate. Phosphoenolpyruvate + D-Erythrose 4-phosphate + H2O <=> 2-Dehydro-3-deoxy-D-arabino-heptonate 7-phosphate + Orthophosphate (R01826, EC 2.5.1.54). Catalysed by 3-deoxy-7-phosphoheptulonate synthase: I6K69_07040; 3-deoxy-7-phosphoheptulonate synthase: aroF (I6K69_03795).
2) 2-Dehydro-3-deoxy-D-arabino-heptonate 7-phosphate <=> 3-Dehydroquinate. 2-Dehydro-3-deoxy-D-arabino-heptonate 7-phosphate <=> 3-Dehydroquinate + Orthophosphate (R03083, EC 4.2.3.4). Catalysed by 3-dehydroquinate synthase: aroB (I6K69_03790).
3) 3-Dehydroquinate <=> 3-Dehydroshikimate. 3-Dehydroquinate <=> 3-Dehydroshikimate + H2O (R03084, EC 4.2.1.10). Catalysed by 3-dehydroquinate dehydratase I: I6K69_03530.
4) 3-Dehydroshikimate <=> Shikimate. Reaction R02413. No gene is listed for this step.
5) Shikimate <=> Shikimate 3-phosphate. ATP + Shikimate <=> ADP + Shikimate 3-phosphate (R02412, EC 2.7.1.71). Catalysed by shikimate kinase: I6K69_03565, I6K69_12035.
6) Shikimate 3-phosphate <=> 5-O-(1-Carboxyvinyl)-3-phosphoshikimate. Phosphoenolpyruvate + Shikimate 3-phosphate <=> Orthophosphate + 5-O-(1-Carboxyvinyl)-3-phosphoshikimate (R03460, EC 2.5.1.19). Catalysed by 3-phosphoshikimate 1-carboxyvinyltransferase: aroA (I6K69_14980).
7) 5-O-(1-Carboxyvinyl)-3-phosphoshikimate <=> Chorismate. 5-O-(1-Carboxyvinyl)-3-phosphoshikimate <=> Chorismate + Orthophosphate (R01714, EC 4.2.3.5). Catalysed by chorismate synthase: aroC (I6K69_03870).

## Pimeloyl-ACP biosynthesis, BioC-BioH pathway, malonyl-ACP => pimeloyl-ACP (module M00572, partly present)
1) Malonyl-[acyl-carrier protein] <=> Malonyl-[acp] methyl ester. Reaction R09543. No gene is listed for this step.
2) Malonyl-[acp] methyl ester <=> 3-Ketoglutaryl-[acp] methyl ester. Malonyl-[acp] methyl ester + Malonyl-[acyl-carrier protein] <=> 3-Ketoglutaryl-[acp] methyl ester + CO2 + Acyl-carrier protein (R10115, EC 2.3.1.179). Catalysed by 3-oxoacyl-[acyl-carrier-protein] synthase II: fabF.
3) 3-Ketoglutaryl-[acp] methyl ester <=> 3-Hydroxyglutaryl-[acp] methyl ester. 3-Ketoglutaryl-[acp] methyl ester + NADPH + H+ <=> 3-Hydroxyglutaryl-[acp] methyl ester + NADP+ (R10116, EC 1.1.1.100). Catalysed by 3-oxoacyl-[acyl-carrier protein] reductase: fabG.
4) 3-Hydroxyglutaryl-[acp] methyl ester <=> Enoylglutaryl-[acp] methyl ester. 3-Hydroxyglutaryl-[acp] methyl ester <=> Enoylglutaryl-[acp] methyl ester + H2O (R10117, EC 4.2.1.59). Catalysed by 3-hydroxyacyl-[acyl-carrier-protein] dehydratase: fabZ.
5) Enoylglutaryl-[acp] methyl ester <=> Glutaryl-[acp] methyl ester. Reaction R10118. No gene is listed for this step.
6) Glutaryl-[acp] methyl ester <=> 3-Ketopimeloyl-[acp] methyl ester. Glutaryl-[acp] methyl ester + Malonyl-[acyl-carrier protein] <=> 3-Ketopimeloyl-[acp] methyl ester + CO2 + Acyl-carrier protein (R10119, EC 2.3.1.179). Catalysed by 3-oxoacyl-[acyl-carrier-protein] synthase II: fabF.
7) 3-Ketopimeloyl-[acp] methyl ester <=> 3-Hydroxypimeloyl-[acp] methyl ester. 3-Ketopimeloyl-[acp] methyl ester + NADPH + H+ <=> 3-Hydroxypimeloyl-[acp] methyl ester + NADP+ (R10120, EC 1.1.1.100). Catalysed by 3-oxoacyl-[acyl-carrier protein] reductase: fabG.
8) 3-Hydroxypimeloyl-[acp] methyl ester <=> Enoylpimeloyl-[acp] methyl ester. 3-Hydroxypimeloyl-[acp] methyl ester <=> Enoylpimeloyl-[acp] methyl ester + H2O (R10121, EC 4.2.1.59). Catalysed by 3-hydroxyacyl-[acyl-carrier-protein] dehydratase: fabZ.
9) Enoylpimeloyl-[acp] methyl ester <=> Pimeloyl-[acyl-carrier protein] methyl ester. Reaction R10122. No gene is listed for this step.
10) Pimeloyl-[acyl-carrier protein] methyl ester <=> Pimeloyl-[acyl-carrier protein]. Reaction R09725. No gene is listed for this step.

## Guanine ribonucleotide biosynthesis, IMP => GDP,GTP (module M00050, partly present)
1) IMP <=> Xanthosine 5'-phosphate. IMP + NAD+ + H2O <=> Xanthosine 5'-phosphate + NADH + H+ (R01130, EC 1.1.1.205). Catalysed by IMP dehydrogenase: guaB (I6K69_03575).
2) Xanthosine 5'-phosphate <=> GMP. ATP + Xanthosine 5'-phosphate + Ammonia <=> AMP + Diphosphate + GMP (R01230, EC 6.3.5.2). Catalysed by GMP synthase (glutamine-hydrolysing): guaA (I6K69_10800). Alternatively: ATP + Xanthosine 5'-phosphate + L-Glutamine + H2O <=> AMP + Diphosphate + GMP + L-Glutamate (R01231, EC 6.3.5.2). Catalysed by GMP synthase (glutamine-hydrolysing): guaA.
3) GMP <=> GDP. ATP + GMP <=> ADP + GDP (R00332, EC 2.7.4.8). Catalysed by guanylate kinase: gmk (I6K69_03330), I6K69_10500.
4) GDP <=> GTP. Reaction R00330. No gene is listed for this step.

## Pantothenate biosynthesis, valine/L-aspartate => pantothenate (module M00119, partly present)
1) L-Valine <=> 3-Methyl-2-oxobutanoic acid. Reaction R01214 (I6K69_15445), as in step 5 of module M00019.
2) 3-Methyl-2-oxobutanoic acid <=> 2-Dehydropantoate. Reaction R01226. No gene is listed for this step.
3) 2-Dehydropantoate <=> (R)-Pantoate. (R)-Pantoate + NADP+ <=> 2-Dehydropantoate + NADPH + H+ (R02472, EC 1.1.1.169). Catalysed by 2-dehydropantoate 2-reductase: I6K69_01575, I6K69_12260, I6K69_15755.
4) New starting compound: L-Aspartate <=> beta-Alanine. L-Aspartate <=> beta-Alanine + CO2 (R00489, EC 4.1.1.11). Catalysed by aspartate 1-decarboxylase: I6K69_13165.
5) (R)-Pantoate + beta-Alanine <=> Pantothenate. ATP + (R)-Pantoate + beta-Alanine <=> AMP + Diphosphate + Pantothenate (R02473, EC 6.3.2.1). Catalysed by pantoate--beta-alanine ligase: I6K69_13170.

## Fatty acid biosynthesis, initiation (module M00082, partly present)
1) Acetyl-CoA <=> Malonyl-CoA. ATP + Acetyl-CoA + HCO3- <=> ADP + Orthophosphate + Malonyl-CoA (R00742, EC 6.4.1.2). Catalysed by acetyl-CoA carboxylase, biotin carboxylase subunit: I6K69_13220; acetyl-CoA carboxylase biotin carboxyl carrier protein: accB (I6K69_13210).
2) Malonyl-CoA <=> Malonyl-[acyl-carrier protein]. Malonyl-CoA + Acyl-carrier protein <=> CoA + Malonyl-[acyl-carrier protein] (R01626, EC 2.3.1.39). Catalysed by [acyl-carrier-protein] S-malonyltransferase: fabD (I6K69_13195).
3) From the substrate of step 1: Acetyl-CoA <=> Acetyl-[acyl-carrier protein]. Reaction R01624. No gene is listed for this step.
4) Acetyl-[acyl-carrier protein] + Malonyl-[acyl-carrier protein] <=> Acetoacetyl-[acp]. Reaction R04355 (fabF), as in step 1 of module M00083.
  Alternative to steps 3-4: Acetyl-CoA + Malonyl-[acyl-carrier protein] <=> Acetoacetyl-[acp]. Acetyl-CoA + Malonyl-[acyl-carrier protein] <=> Acetoacetyl-[acp] + CoA + CO2 (R10707, EC 2.3.1.180). Catalysed by 3-oxoacyl-[acyl-carrier-protein] synthase III: I6K69_13180.

## Phenylalanine biosynthesis, chorismate => phenylpyruvate => phenylalanine (module M00024, partly present)
1) Chorismate <=> Prephenate (R01715, EC 5.4.99.5). Catalysed by chorismate mutase: I6K69_04825; chorismate mutase / prephenate dehydratase: pheA (I6K69_03705).
2) Prephenate <=> Phenylpyruvate. Prephenate <=> Phenylpyruvate + H2O + CO2 (R01373, EC 4.2.1.51). Catalysed by chorismate mutase / prephenate dehydratase: pheA.
3) Phenylpyruvate <=> L-Phenylalanine. L-Phenylalanine + 2-Oxoglutarate <=> Phenylpyruvate + L-Glutamate (R00694, EC 2.6.1.1, 2.6.1.9). Catalysed by histidinol-phosphate aminotransferase: I6K69_04555, I6K69_15620; aspartate aminotransferase: I6K69_15615.

## Tyrosine biosynthesis, chorismate => HPP => tyrosine (module M00025, partly present)
1) Chorismate <=> Prephenate. Reaction R01715 (I6K69_04825, pheA), as in step 1 of module M00024.
2) Prephenate <=> 3-(4-Hydroxyphenyl)pyruvate. Prephenate + NAD+ <=> 3-(4-Hydroxyphenyl)pyruvate + CO2 + NADH + H+ (R01728, EC 1.3.1.12). Catalysed by prephenate dehydrogenase: I6K69_14985.
3) 3-(4-Hydroxyphenyl)pyruvate <=> L-Tyrosine. L-Tyrosine + 2-Oxoglutarate <=> 3-(4-Hydroxyphenyl)pyruvate + L-Glutamate (R00734, EC 2.6.1.1, 2.6.1.9). Catalysed by histidinol-phosphate aminotransferase: I6K69_04555, I6K69_15620; aspartate aminotransferase: I6K69_15615.

## C10-C20 isoprenoid biosynthesis, bacteria (module M00364, partly present)
1) Dimethylallyl diphosphate + Isopentenyl diphosphate <=> Geranyl diphosphate. Dimethylallyl diphosphate + Isopentenyl diphosphate <=> Diphosphate + Geranyl diphosphate (R01658, EC 2.5.1.1). Catalysed by geranylgeranyl diphosphate synthase, type II: I6K69_16230.
2) Geranyl diphosphate + Isopentenyl diphosphate <=> trans,trans-Farnesyl diphosphate. Geranyl diphosphate + Isopentenyl diphosphate <=> Diphosphate + trans,trans-Farnesyl diphosphate (R02003, EC 2.5.1.10). Catalysed by geranylgeranyl diphosphate synthase, type II: I6K69_16230.
3) trans,trans-Farnesyl diphosphate + Isopentenyl diphosphate <=> Geranylgeranyl diphosphate. trans,trans-Farnesyl diphosphate + Isopentenyl diphosphate <=> Diphosphate + Geranylgeranyl diphosphate (R02061, EC 2.5.1.29). Catalysed by geranylgeranyl diphosphate synthase, type II: I6K69_16230.

## Adenine ribonucleotide biosynthesis, IMP => ADP,ATP (module M00049, partly present)
1) IMP <=> N6-(1,2-Dicarboxyethyl)-AMP. GTP + IMP + L-Aspartate <=> GDP + Orthophosphate + N6-(1,2-Dicarboxyethyl)-AMP (R01135, EC 6.3.4.4). Catalysed by adenylosuccinate synthase: I6K69_04210.
2) N6-(1,2-Dicarboxyethyl)-AMP <=> AMP. N6-(1,2-Dicarboxyethyl)-AMP <=> Fumarate + AMP (R01083, EC 4.3.2.2). Catalysed by adenylosuccinate lyase: I6K69_02960.
3) AMP <=> ADP. ATP + AMP <=> 2 ADP (R00127, EC 2.7.4.3). Catalysed by adenylate kinase: I6K69_12685.
4) ADP <=> ATP. Reaction R00331. No gene is listed for this step.

## Pyrimidine ribonucleotide biosynthesis, UMP => UDP/UTP,CDP/CTP (module M00052, partly present)
1) UMP <=> UDP. ATP + UMP <=> ADP + UDP (R00158, EC 2.7.4.22). Catalysed by uridylate kinase: pyrH (I6K69_00295).
2) UDP <=> UTP. Reaction R00156. No gene is listed for this step.
3) UTP <=> CTP. ATP + UTP + Ammonia <=> ADP + Orthophosphate + CTP (R00571, EC 6.3.4.2). Catalysed by CTP synthase: I6K69_04960. Alternatively: ATP + UTP + L-Glutamine + H2O <=> ADP + Orthophosphate + CTP + L-Glutamate (R00573, EC 6.3.4.2). Catalysed by CTP synthase: I6K69_04960.
4) CTP <=> CDP. Reaction R00570. No gene is listed for this step.

## Isoleucine biosynthesis, pyruvate => 2-oxobutanoate (module M00535, partly present)
1) Pyruvate <=> (R)-2-Methylmalate. Reaction R07399. No gene is listed for this step.
2) (R)-2-Methylmalate <=> 2-Methylmaleate. (R)-2-Methylmalate <=> 2-Methylmaleate + H2O (R03896, EC 4.2.1.35). Catalysed by 3-isopropylmalate/(R)-2-methylmalate dehydratase large subunit: I6K69_09050, I6K69_09060; 3-isopropylmalate/(R)-2-methylmalate dehydratase small subunit: I6K69_09055, leuD.
3) 2-Methylmaleate <=> D-erythro-3-Methylmalate. 2-Methylmaleate + H2O <=> D-erythro-3-Methylmalate (R03898, EC 4.2.1.35). Catalysed by 3-isopropylmalate/(R)-2-methylmalate dehydratase large subunit: I6K69_09050, I6K69_09060; 3-isopropylmalate/(R)-2-methylmalate dehydratase small subunit: I6K69_09055, leuD.
4) D-erythro-3-Methylmalate <=> 2-Oxobutanoate. 2-Oxobutanoate + CO2 + NADH + H+ <=> D-erythro-3-Methylmalate + NAD+ (R00994, EC 1.1.1.85). Catalysed by 3-isopropylmalate dehydrogenase: leuB.

## Cysteine biosynthesis, methionine => cysteine (module M00609, partly present)
1) L-Methionine <=> S-Adenosyl-L-methionine. Orthophosphate + Diphosphate + S-Adenosyl-L-methionine <=> ATP + L-Methionine + H2O (R00177, EC 2.5.1.6). Catalysed by S-adenosylmethionine synthetase: I6K69_12045.
2) S-Adenosyl-L-methionine <=> S-Adenosyl-L-homocysteine. Reaction R10404. No gene is listed for this step.
3) S-Adenosyl-L-homocysteine <=> S-Ribosyl-L-homocysteine. S-Adenosyl-L-homocysteine + H2O <=> S-Ribosyl-L-homocysteine + Adenine (R00194, EC 3.2.2.9). Catalysed by adenosylhomocysteine nucleosidase: I6K69_10460.
4) S-Ribosyl-L-homocysteine <=> L-Homocysteine. S-Ribosyl-L-homocysteine <=> (S)-4,5-Dihydroxypentane-2,3-dione + L-Homocysteine (R01291, EC 4.4.1.21). Catalysed by S-ribosylhomocysteine lyase: I6K69_00900.
5) L-Homocysteine <=> L-Cystathionine. Reaction R10305. No gene is listed for this step.
6) L-Cystathionine <=> L-Cysteine. Reaction R01001. No gene is listed for this step.

## Glycogen degradation, glycogen => glucose-6P (module M00855, partly present)
1) Starch <=> D-Glucose 1-phosphate. Starch + Orthophosphate <=> Amylose + D-Glucose 1-phosphate (R02111, EC 2.4.1.1). Catalysed by glycogen phosphorylase: glgP (I6K69_03840), I6K69_10175; 4-alpha-glucanotransferase: malQ (I6K69_03850).
2) D-Glucose 1-phosphate <=> D-Glucose 6-phosphate (R08639, EC 5.4.2.2). Catalysed by phosphoglucomutase: I6K69_13340.

## Further reactions
  Hexanoyl-CoA <=> trans-Hex-2-enoyl-CoA. Hexanoyl-CoA + FAD <=> trans-Hex-2-enoyl-CoA + FADH2 (R04751, EC 1.3.8.1). Catalysed by butyryl-CoA dehydrogenase: I6K69_14515.
  3-Oxohexanoyl-CoA <=> Butanoyl-CoA + Acetyl-CoA. Acetyl-CoA + Butanoyl-CoA <=> CoA + 3-Oxohexanoyl-CoA (R01177, EC 2.3.1.9). Catalysed by acetyl-CoA C-acetyltransferase: I6K69_14485, I6K69_14500.
  Butanoyl-CoA <=> Crotonoyl-CoA. Butanoyl-CoA + FAD <=> FADH2 + Crotonoyl-CoA (R01175, EC 1.3.8.1). Catalysed by butyryl-CoA dehydrogenase: I6K69_14515.
  Crotonoyl-CoA <=> (S)-3-Hydroxybutanoyl-CoA. (S)-3-Hydroxybutanoyl-CoA <=> Crotonoyl-CoA + H2O (R03026, EC 4.2.1.150). Catalysed by short-chain-enoyl-CoA hydratase: I6K69_14505.
  Acetoacetyl-CoA <=> Acetyl-CoA. 2 Acetyl-CoA <=> CoA + Acetoacetyl-CoA (R00238, EC 2.3.1.9). Catalysed by acetyl-CoA C-acetyltransferase: I6K69_14485, I6K69_14500.
  Pyruvate <=> Phosphoenolpyruvate. ATP + Pyruvate + Orthophosphate <=> AMP + Phosphoenolpyruvate + Diphosphate (R00206, EC 2.7.9.1). Catalysed by pyruvate, orthophosphate dikinase: I6K69_14290.
  2-Oxoglutarate <=> L-Glutamate. L-Glutamate + NADP+ + H2O <=> 2-Oxoglutarate + Ammonia + NADPH + H+ (R00248, EC 1.4.1.13, 1.4.1.4). Catalysed by glutamate dehydrogenase (NADP+): gdhA (I6K69_04285); glutamate synthase (NADPH) large chain: gltB (I6K69_03450); glutamate synthase (NADPH) small chain: gltA (I6K69_00815), I6K69_03445.
  D-Erythrose 4-phosphate + Glycerone phosphate <=> Sedoheptulose 1,7-bisphosphate. Sedoheptulose 1,7-bisphosphate <=> Glycerone phosphate + D-Erythrose 4-phosphate (R01829, EC 4.1.2.13). Catalysed by fructose-bisphosphate aldolase, class II: fba.
  5'-Methylthioadenosine <=> 5-Methylthio-D-ribose. 5'-Methylthioadenosine + H2O <=> Adenine + 5-Methylthio-D-ribose (R01401, EC 3.2.2.9). Catalysed by adenosylhomocysteine nucleosidase: I6K69_10460.
  5'-Methylthioadenosine <=> S-Methyl-5-thio-D-ribose 1-phosphate. 5'-Methylthioadenosine + Orthophosphate <=> Adenine + S-Methyl-5-thio-D-ribose 1-phosphate (R01402, EC 2.4.2.28). Catalysed by purine-nucleoside/S-methyl-5'-thioadenosine phosphorylase / adenosine deaminase: pgeF (I6K69_01400).
  D-Glycerate <=> 2-Phospho-D-glycerate. D-Glycerate + ATP <=> 2-Phospho-D-glycerate + ADP (R08572, EC 2.7.1.165). Catalysed by glycerate 2-kinase: I6K69_15125.
  alpha-D-Glucose 6-phosphate <=> beta-D-Glucose 6-phosphate (R02739, EC 5.3.1.9). Catalysed by glucose-6-phosphate isomerase: I6K69_07760.
  2-Phosphoglycolate <=> Glycolate. 2-Phosphoglycolate + H2O <=> Glycolate + Orthophosphate (R01334, EC 3.1.3.18). Catalysed by phosphoglycolate phosphatase: I6K69_00820, I6K69_14615, I6K69_16020.
  Uridine <=> alpha-D-Ribose 1-phosphate. Uridine + Orthophosphate <=> Uracil + alpha-D-Ribose 1-phosphate (R01876, EC 2.4.2.3). Catalysed by uridine phosphorylase: udp (I6K69_05470), I6K69_07800.
  Guanosine <=> alpha-D-Ribose 1-phosphate. Guanosine + Orthophosphate <=> Guanine + alpha-D-Ribose 1-phosphate (R02147, EC 2.4.2.1). Catalysed by purine-nucleoside phosphorylase: I6K69_05450; purine-nucleoside/S-methyl-5'-thioadenosine phosphorylase / adenosine deaminase: pgeF.
  Xylitol <=> D-Xylulose. Xylitol + NAD+ <=> D-Xylulose + NADH + H+ (R01896, EC 1.1.1.14). Catalysed by L-iditol 2-dehydrogenase: I6K69_15900.
  D-Xylulose <=> D-Xylulose 5-phosphate. ATP + D-Xylulose <=> ADP + D-Xylulose 5-phosphate (R01639, EC 2.7.1.17). Catalysed by xylulokinase: xylB (I6K69_15670).
  (3S)-3-Hydroxyadipyl-CoA <=> 3-Oxoadipyl-CoA. (3S)-3-Hydroxyadipyl-CoA + NAD+ <=> 3-Oxoadipyl-CoA + NADH + H+ (R06941, EC 1.1.1.157). Catalysed by 3-hydroxybutyryl-CoA dehydrogenase: I6K69_14510.
  L-Leucine <=> 4-Methyl-2-oxopentanoate. L-Leucine + 2-Oxoglutarate <=> 4-Methyl-2-oxopentanoate + L-Glutamate (R01090, EC 2.6.1.42). Catalysed by branched-chain amino acid aminotransferase: I6K69_15445.
  Oxaloacetate <=> L-Aspartate. L-Aspartate + 2-Oxoglutarate <=> Oxaloacetate + L-Glutamate (R00355, EC 2.6.1.1). Catalysed by aspartate aminotransferase: I6K69_15615.
  Pyruvate <=> L-Alanine. L-Alanine + 2-Oxoglutarate <=> Pyruvate + L-Glutamate (R00258, EC 2.6.1.2). Catalysed by alanine-synthesizing transaminase: I6K69_07935.
  Anthraniloyl-CoA <=> 2-Methylquinolin-4-ol. Anthraniloyl-CoA + 2 Malonyl-CoA <=> 2-Methylquinolin-4-ol + 3 CO2 + 3 CoA (R12049, EC 2.3.1.-). Catalysed by acyl carrier protein: acpP (I6K69_00700), I6K69_13185.
  Indoleglycerol phosphate <=> Indole. Indoleglycerol phosphate <=> Indole + D-Glyceraldehyde 3-phosphate (R02340, EC 4.2.1.20). Catalysed by tryptophan synthase alpha chain: I6K69_07785.
  Nitrogen <=> Ammonia. 16 ATP + Nitrogen + 8 Reduced ferredoxin + 8 H+ + 16 H2O <=> 16 Orthophosphate + 16 ADP + 8 Oxidized ferredoxin + 2 Ammonia + Hydrogen (R05185, EC 1.18.6.1). Catalysed by nitrogenase iron protein NifH: I6K69_00335, I6K69_00380.
  5,10-Methylenetetrahydrofolate <=> 5-Methyltetrahydrofolate. 5-Methyltetrahydrofolate + NAD+ <=> 5,10-Methylenetetrahydrofolate + NADH + H+ (R07168, EC 1.5.1.54). Catalysed by methylenetetrahydrofolate reductase (NADH): metF (I6K69_16275).
  2-Oxo-3-hydroxy-4-phosphobutanoate <=> O-Phospho-4-hydroxy-L-threonine. O-Phospho-4-hydroxy-L-threonine + 2-Oxoglutarate <=> 2-Oxo-3-hydroxy-4-phosphobutanoate + L-Glutamate (R05085, EC 2.6.1.52). Catalysed by phosphoserine aminotransferase: serC.
  Fumarate <=> Succinate. Fumarate + Coenzyme M + Coenzyme B <=> Succinate + Coenzyme M 7-mercaptoheptanoylthreonine-phosphate heterodisulfide (R10660, EC 1.3.4.1). Catalysed by fumarate reductase (CoM/CoB) subunit B: I6K69_15150.
  2-Dehydro-3-deoxy-6-phospho-D-gluconate <=> D-Glyceraldehyde 3-phosphate + Pyruvate (R05605, EC 4.1.2.14). Catalysed by 2-dehydro-3-deoxyphosphogluconate aldolase / (4S)-4-hydroxy-2-oxoglutarate aldolase: eda (I6K69_12925).
  Adenosine <=> Inosine. Adenosine + H2O <=> Inosine + Ammonia (R01560, EC 3.5.4.4). Catalysed by adenosine deaminase: add (I6K69_05455); purine-nucleoside/S-methyl-5'-thioadenosine phosphorylase / adenosine deaminase: pgeF.
  Inosine <=> Hypoxanthine. Inosine + Orthophosphate <=> Hypoxanthine + alpha-D-Ribose 1-phosphate (R01863, EC 2.4.2.1). Catalysed by purine-nucleoside phosphorylase: I6K69_05450; purine-nucleoside/S-methyl-5'-thioadenosine phosphorylase / adenosine deaminase: pgeF.
  Thiamin monophosphate <=> Thiamine. Thiamin monophosphate + H2O <=> Thiamine + Orthophosphate (R02135, EC 3.1.3.100). Catalysed by ribosome biogenesis GTPase / thiamine phosphate phosphatase: rsgA (I6K69_14055).
  Thiamine <=> Thiamin diphosphate. ATP + Thiamine <=> AMP + Thiamin diphosphate (R00619, EC 2.7.6.2). Catalysed by thiamine pyrophosphokinase: I6K69_14065.
  2-trans,6-trans-Farnesal <=> Farnesoic acid. 2-trans,6-trans-Farnesal + NAD+ + H2O <=> Farnesoic acid + NADH + H+ (R08146, EC 1.2.1.3). Catalysed by aldehyde dehydrogenase (NAD+): I6K69_03355.
  Dethiobiotin <=> Biotin. Dethiobiotin + Sulfur donor + 2 S-Adenosyl-L-methionine + 2 e- + 2 H+ <=> Biotin + 2 L-Methionine + 2 5'-Deoxyadenosine (R01078, EC 2.8.1.6). Catalysed by biotin synthase: hydE (I6K69_00255), bioB (I6K69_10070).
  Starch <=> Maltodextrin. Starch + n H2O <=> (n+1) Maltodextrin (R11261, EC 3.2.1.68). Catalysed by isoamylase: I6K69_02880, glgX (I6K69_14660).
  L-Threonine <=> 2-Oxobutanoate. L-Threonine <=> 2-Oxobutanoate + Ammonia (R00996, EC 4.3.1.19). Catalysed by threonine dehydratase: I6K69_00720.
  dUTP <=> dUMP. dUTP + H2O <=> dUMP + Diphosphate (R02100, EC 3.6.1.23). Catalysed by dUTP diphosphatase: dut (I6K69_01115), I6K69_04115.
  dUMP <=> dTMP. dUMP + 5,10-Methylenetetrahydrofolate <=> Dihydrofolate + dTMP (R02101, EC 2.1.1.45). Catalysed by thymidylate synthase: thyA (I6K69_15425).
  Ammonia <=> L-Glutamine. ATP + L-Glutamate + Ammonia <=> ADP + Orthophosphate + L-Glutamine (R00253, EC 6.3.1.2). Catalysed by glutamine synthetase: glnA (I6K69_05620), I6K69_13010, I6K69_13015.
  Indoleglycerol phosphate <=> L-Tryptophan. L-Serine + Indoleglycerol phosphate <=> L-Tryptophan + D-Glyceraldehyde 3-phosphate + H2O (R02722, EC 4.2.1.20). Catalysed by tryptophan synthase alpha chain: I6K69_07785.
  D-Fructuronate <=> D-Mannonate. D-Mannonate + NAD+ <=> D-Fructuronate + NADH + H+ (R02454, EC 1.1.1.57). Catalysed by fructuronate reductase: I6K69_05230.
  Propanoyl-CoA <=> Propenoyl-CoA. Electron-transferring flavoprotein + Propanoyl-CoA <=> Reduced electron-transferring flavoprotein + Propenoyl-CoA (R04432, EC 1.3.8.1). Catalysed by butyryl-CoA dehydrogenase: I6K69_14515.
  O-Phospho-L-homoserine <=> L-Threonine. O-Phospho-L-homoserine + H2O <=> L-Threonine + Orthophosphate (R01466, EC 4.2.3.1). Catalysed by threonine synthase: I6K69_14670.
  L-Ribulose 5-phosphate <=> D-Xylulose 5-phosphate (R05850, EC 5.1.3.4). Catalysed by L-ribulose-5-phosphate 4-epimerase: araD (I6K69_12785).
  GTP <=> (8S)-3',8-Cyclo-7,8-dihydroguanosine 5'-triphosphate. GTP + S-Adenosyl-L-methionine + Reduced acceptor <=> (8S)-3',8-Cyclo-7,8-dihydroguanosine 5'-triphosphate + 5'-Deoxyadenosine + L-Methionine + Acceptor (R09394, EC 4.1.99.22). Catalysed by GTP 3',8-cyclase: moaA (I6K69_14690).
  (8S)-3',8-Cyclo-7,8-dihydroguanosine 5'-triphosphate <=> Precursor Z. (8S)-3',8-Cyclo-7,8-dihydroguanosine 5'-triphosphate + H2O <=> Precursor Z + Diphosphate (R11372, EC 4.6.1.17). Catalysed by cyclic pyranopterin monophosphate synthase: moaC (I6K69_14700).
  Molybdopterin <=> Adenylated molybdopterin. ATP + Molybdopterin <=> Diphosphate + Adenylated molybdopterin (R09726, EC 2.7.7.75). Catalysed by molybdopterin adenylyltransferase: I6K69_03740, I6K69_14695.
  L-Serine <=> Pyruvate. L-Serine <=> Pyruvate + Ammonia (R00220, EC 4.3.1.17, 4.3.1.19). Catalysed by L-serine dehydratase: sdaAB (I6K69_05180), sdaAA (I6K69_05185); threonine dehydratase: I6K69_00720.
  3-Aminopropanal <=> beta-Alanine. 3-Aminopropanal + NAD+ + H2O <=> beta-Alanine + NADH + H+ (R00904, EC 1.2.1.3). Catalysed by aldehyde dehydrogenase (NAD+): I6K69_03355.
  S-Adenosyl-L-methionine <=> S-Adenosyl-L-homocysteine. S-Adenosyl-L-methionine + DNA cytosine <=> S-Adenosyl-L-homocysteine + 5-Methylcytosine in DNA (R04858, EC 2.1.1.37). Catalysed by DNA (cytosine-5)-methyltransferase 1: dcm (I6K69_02810).
  L-Arginine <=> Agmatine. L-Arginine <=> Agmatine + CO2 (R00566, EC 4.1.1.19). Catalysed by arginine decarboxylase: I6K69_10495.
  N4-Acetylaminobutanal <=> 4-Acetamidobutanoate. N4-Acetylaminobutanal + NAD+ + H2O <=> 4-Acetamidobutanoate + NADH + H+ (R05050, EC 1.2.1.3). Catalysed by aldehyde dehydrogenase (NAD+): I6K69_03355.
  1-Acyl-sn-glycerol 3-phosphate <=> Phosphatidate. Phosphatidate + CoA <=> 1-Acyl-sn-glycerol 3-phosphate + Acyl-CoA (R02241, EC 2.3.1.51). Catalysed by 1-acyl-sn-glycerol-3-phosphate acyltransferase: I6K69_08855, I6K69_10090.
  2,5-Dioxopentanoate <=> 2-Oxoglutarate. 2,5-Dioxopentanoate + NADP+ + H2O <=> 2-Oxoglutarate + NADPH + H+ (R00264, EC 1.2.1.3). Catalysed by aldehyde dehydrogenase (NAD+): I6K69_03355.
  (S)-1-Pyrroline-5-carboxylate <=> L-Proline. L-Proline + NAD+ <=> (S)-1-Pyrroline-5-carboxylate + NADH + H+ (R01248, EC 1.5.1.2). Catalysed by pyrroline-5-carboxylate reductase: proC.
  alpha-D-Glucose 6-phosphate <=> D-Glucose 1-phosphate. D-Glucose 1-phosphate <=> alpha-D-Glucose 6-phosphate (R00959, EC 5.4.2.2). Catalysed by phosphoglucomutase: I6K69_13340.
  Choline phosphate <=> CDP-choline. CTP + Choline phosphate <=> Diphosphate + CDP-choline (R01890, EC 2.7.7.15). Catalysed by choline-phosphate cytidylyltransferase: I6K69_04560.
  L-Arogenate <=> L-Phenylalanine. L-Arogenate <=> L-Phenylalanine + H2O + CO2 (R00691, EC 4.2.1.51). Catalysed by chorismate mutase / prephenate dehydratase: pheA.
  L-Glutamate 5-semialdehyde <=> L-Glutamate. L-Glutamate 5-semialdehyde + NADP+ + H2O <=> L-Glutamate + NADPH + H+ (R13148, EC 1.2.1.88). Catalysed by 1-pyrroline-5-carboxylate dehydrogenase: I6K69_05365.
  UDP-alpha-D-galactose <=> UDP-alpha-D-galactofuranose (R00505, EC 5.4.99.9). Catalysed by UDP-galactopyranose mutase: glf (I6K69_04520).
  Ubiquinone + NADH + H+ => Ubiquinol + NAD+. Ubiquinone + NADH + H+ + 4 H+ <=> Ubiquinol + NAD+ + 4 H+ (R11945, EC 7.1.1.2). Catalysed by NADH-quinone oxidoreductase subunit E: I6K69_14820; NADH-quinone oxidoreductase subunit F: I6K69_14825; NADH-quinone oxidoreductase subunit G: I6K69_14830.
  D-Ribose 5-phosphate <=> 5-Phospho-alpha-D-ribose 1-diphosphate. ATP + D-Ribose 5-phosphate <=> AMP + 5-Phospho-alpha-D-ribose 1-diphosphate (R01049, EC 2.7.6.1). Catalysed by ribose-phosphate pyrophosphokinase: I6K69_03775, I6K69_08905.
  2-Oxoadipate <=> Glutaryl-CoA. 2-Oxoadipate + CoA + NAD+ <=> Glutaryl-CoA + CO2 + NADH + H+ (R01933, EC 1.2.1.-). Catalysed by dihydrolipoyl dehydrogenase: lpdA.
  Malonyl-[acyl-carrier protein] + Hexadecanoyl-[acp] <=> 3-Oxostearoyl-[acp]. Hexadecanoyl-[acp] + Malonyl-[acyl-carrier protein] <=> 3-Oxostearoyl-[acp] + Acyl-carrier protein + CO2 (R07762, EC 2.3.1.179). Catalysed by 3-oxoacyl-[acyl-carrier-protein] synthase II: fabF.
  3-Oxostearoyl-[acp] <=> (3R)-3-Hydroxyoctadecanoyl-[acyl-carrier protein]. 3-Oxostearoyl-[acp] + NADPH + H+ <=> (3R)-3-Hydroxyoctadecanoyl-[acyl-carrier protein] + NADP+ (R07763, EC 1.1.1.100). Catalysed by 3-oxoacyl-[acyl-carrier protein] reductase: fabG.
  (3R)-3-Hydroxyoctadecanoyl-[acyl-carrier protein] <=> (2E)-Octadecenoyl-[acp]. (3R)-3-Hydroxyoctadecanoyl-[acyl-carrier protein] <=> (2E)-Octadecenoyl-[acp] + H2O (R07764, EC 2.3.1.-, 4.2.1.-). Catalysed by 3-hydroxyacyl-[acyl-carrier-protein] dehydratase: fabZ.
  (2E)-Octadecenoyl-[acp] <=> Octadecanoyl-[acyl-carrier protein]. (2E)-Octadecenoyl-[acp] + NADH + H+ <=> Octadecanoyl-[acyl-carrier protein] + NAD+ (R07765, EC 1.3.1.9). Catalysed by enoyl-[acyl-carrier protein] reductase II: fabK.
  Octanoic acid <=> [Lipoyl-carrier protein E2]-N6-octanoyl-L-lysine. ATP + Octanoic acid + Lipoyl-carrier protein E2 <=> [Lipoyl-carrier protein E2]-N6-octanoyl-L-lysine + AMP + Diphosphate (R12429, EC 6.3.1.20). Catalysed by lipoate---protein ligase: I6K69_14250.
  CoA <=> Acyl-carrier protein. CoA + Apo-[acyl-carrier protein] <=> Adenosine 3',5'-bisphosphate + Acyl-carrier protein (R01625, EC 2.7.8.-). Catalysed by 4'-phosphopantetheinyl transferase: I6K69_09405.
